TCA cycle in Reyranella massiliensis 521
Subsystem of EMBL GEMs Reyranella massiliensis 521, a genome-scale metabolic model of Reyranella massiliensis 521. It holds 3 reactions and 6 genes.
The model file names no subsystems; reactions are grouped by the subsystem or pathway that their identifiers have in BiGG, VMH, KEGG or MetaCyc, so a group may be only a fragment of its pathway.

- ATP + Bicarbonate + Pyruvate => ADP + H+ + Oxaloacetate + Phosphate in the cytosol. Pyruvate carboxylase (EC 6.4.1.1), encoded by WP_020695068.1 or WP_020697869.1.
- NAD+ + Dihydrolipoamide => H+ + NADH + Lipoamide in the cytosol. Pyruvate dehydrogenase (dihydrolipoamide dehydrogenase) reversible (EC 1.8.1.4), encoded by WP_020696016.1 or WP_020697975.1 or WP_020698872.1.
- 2-Oxoglutarate + H+ + Lipoamide <=> CO2 + S Succinyldihydrolipoamide in the cytosol. Oxoglutarate dehydrogenase (lipoamide) (EC 1.2.4.2), encoded by WP_020697976.1.